Glutathione metabolism in Staphylococcus aureus subsp aureus VC40
Subsystem of AGORA2 Staphylococcus aureus subsp aureus VC40, a genome-scale metabolic model of Staphylococcus aureus subsp aureus VC40, version 2.01. It holds 6 reactions and 4 genes.

- L-3-Cyanoalanine + L-glutamate + H+ <=> gamma-Glutamyl-beta-cyanoalanine + H2O in the cytosol. (5-Glutamyl)-peptide:amino-acid 5-glutamyltransferase (EC 2.3.2.2), encoded by SAVC_RS00810.
- L-3-Cyanoalanine + L-glutamate + 2 H+ => gamma-Glutamyl-3-aminopropiononitrile + CO2 + H2O in the cytosol. (5-Glutamyl)-peptide:amino-acid 5-glutamyltransferase (EC 2.3.2.2), encoded by SAVC_RS00810.
- L-cysteinylglycine + H2O => L-cysteine + Glycine in the cytosol. Alanyl Aminopeptidase (Cys-Gly) (EC 3.4.11.1, 3.4.11.2, 3.4.11.23, 3.4.13.-, 3.4.13.18), encoded by SAVC_RS09450 or SAVC_RS04180 or SAVC_RS07380.
- ATP + L-cysteine + L-glutamate => ADP + gamma-L-Glutamyl-L-cysteine + H+ + phosphate in the cytosol. Gamma-Glutamylcysteine Synthetase (EC 6.3.2.2), no gene assigned.
- ATP + gamma-L-Glutamyl-L-cysteine + Glycine => ADP + Reduced glutathione + H+ + phosphate in the cytosol. Glutathione Synthetase (EC 6.3.2.3), no gene assigned.
- L-cysteinylglycine + L-glutamate => Reduced glutathione + H2O in the cytosol. Gamma-glutamyltransferase (EC 2.3.2.2), encoded by SAVC_RS00810.